Path2Models BMID000000140784: Tyrosine metabolism
Organism: Bacillus clausii (strain KSM-K16)
14 reactions and 24 genes.
The model assigns no subsystems; reactions are grouped by the KEGG pathway of their KEGG reaction, so a group may be only a fragment of its pathway. Arrows are two-way because the pipeline did not curate directions.

reaction | equation | compartment | EC | gene rule | PMID
MNXR4910_i: Succinate-semialdehyde:NADP+ oxidoreductase | 2 H(+) + succinate(2-) + NADPH <-> 4-oxobutanoate + H2O + NADP(+) | intracellular | 1.2.1.16, 1.2.1.79 | ABC0331 or ABC1452 or MetaCyc_GHMP_364_MONOMER or MetaCyc_GHMP_1515_MONOMER | -
MNXR4909_i: Succinate-semialdehyde:NAD+ oxidoreductase | 2 H(+) + NADH(2-) + succinate(2-) <-> 4-oxobutanoate + H2O + NAD(+) | intracellular | 1.2.1.16, 1.2.1.24 | ABC0331 or ABC1452 | -
MNXR111_i: 3,4-dihydroxyphenylethyleneglycol:NAD+ oxidoreductase | 3,4-dihydroxyphenylethyleneglycol + NAD(+) <-> H(+) + NADH(2-) + 3,4-dihydroxymandelaldehyde | intracellular | 1.1.1.1 | ABC0046 or ABC3413 or ABC3428 or MetaCyc_GHMP_248_MONOMER or MetaCyc_GHMP_363_MONOMER or MetaCyc_GHMP_52_MONOMER or MetaCyc_GHMP_1026_MONOMER | -
MNXR117_i: 3,4-Dihydroxymandelaldehyde:NAD+ oxidoreductase | H(+) + H(+) + NADH(2-) + 3,4-dihydroxymandelate <-> 3,4-dihydroxymandelaldehyde + H2O + NAD(+) | intracellular | 1.2.1.3, 1.2.1.5 | MetaCyc_GHMP_53_MONOMER or MetaCyc_GHMP_502_MONOMER or MetaCyc_GHMP_1160_MONOMER or MetaCyc_GHMP_1325_MONOMER or MetaCyc_GHMP_1886_MONOMER or MetaCyc_GHMP_3096_MONOMER or MetaCyc_GHMP_3890_MONOMER | -
MNXR10295_i: 4-hydroxyphenylacetate,NADH:oxygen oxidoreductase (3-hydroxylating) | H2O + (3,4-dihydroxyphenyl)acetate + NAD(+) <-> H(+) + NADH(2-) + dioxygen + 4-hydroxyphenylacetate | intracellular | 1.14.14.9 | ABC0890 | -
MNXR15304_i: 3-Hydroxyphenylacetate,NADH:oxygen oxidoreductase (3-hydroxylating) | H2O + (3,4-dihydroxyphenyl)acetate + NAD(+) <-> H(+) + NADH(2-) + 3-hydroxyphenylacetate + dioxygen | intracellular | 1.14.14.9 | ABC0890 | -
MNXR115_i: 3,4-Dihydroxyphenylacetaldehyde:NAD+ oxidoreductase | 2 H(+) + NADH(2-) + (3,4-dihydroxyphenyl)acetate <-> 3,4-dihydroxyphenylacetaldehyde + H2O + NAD(+) | intracellular | 1.2.1.29, 1.2.1.3, 1.2.1.5 | MetaCyc_GHMP_53_MONOMER or MetaCyc_GHMP_502_MONOMER or MetaCyc_GHMP_1160_MONOMER or MetaCyc_GHMP_1325_MONOMER or MetaCyc_GHMP_1886_MONOMER or MetaCyc_GHMP_3096_MONOMER or MetaCyc_GHMP_3890_MONOMER | -
MNXR177_i: 3-Methoxy-4-hydroxyphenylglycolaldehyde:NAD+ oxidoreductase | 2 H(+) + NADH(2-) + vanillylmandelate <-> 3-methoxy-4-hydroxyphenylglycolaldehyde + H2O + NAD(+) | intracellular | 1.2.1.3, 1.2.1.5 | MetaCyc_GHMP_53_MONOMER or MetaCyc_GHMP_502_MONOMER or MetaCyc_GHMP_1160_MONOMER or MetaCyc_GHMP_1325_MONOMER or MetaCyc_GHMP_1886_MONOMER or MetaCyc_GHMP_3096_MONOMER or MetaCyc_GHMP_3890_MONOMER | -
MNXR15629_i: 4-Hydroxyphenylethanol:NAD+ oxidoreductase | H(+) + NADH(2-) + (4-hydroxyphenyl)acetaldehyde <-> 2-(4-hydroxyphenyl)ethanol + NAD(+) | intracellular | 1.1.1.1, 1.1.1.90 | MetaCyc_GHMP_248_MONOMER or MetaCyc_GHMP_363_MONOMER or MetaCyc_GHMP_52_MONOMER or MetaCyc_GHMP_1026_MONOMER | -
MNXR14134_i: L-Tyrosine:oxygen oxidoreductase (deaminating) | H(+) + H2O + dioxygen + L-tyrosine zwitterion <-> H(+) + NH4(+) + 3-(4-hydroxyphenyl)pyruvate + hydrogen peroxide | intracellular | 1.4.3.2 | ABC1901 | -
MNXR32524_i: L-tyrosine:2-oxoglutarate aminotransferase | 2-oxoglutarate + L-tyrosine zwitterion <-> 3-(4-hydroxyphenyl)pyruvate + L-glutamate | intracellular | 2.6.1.1, 2.6.1.5, 2.6.1.57, 2.6.1.9 | ABC1901 | -
MNXR18726_i: L-tyrosine:pyruvate aminotransferase | pyruvate + L-tyrosine zwitterion <-> 3-(4-hydroxyphenyl)pyruvate + L-alanine zwitterion | intracellular | 2.6.1.58 | ABC1901 | -
MNXR59710_i: R04777 | H(+) + CoA + p-Hydroxyphenylacetylglycine <-> glycine + 4-Hydroxyphenylacetyl-CoA | intracellular | 2.3.1.- | ABC0742 or ABC1043 | -
MNXR41372_i: R03943 | H(+) + S-adenosyl-L-homocysteine + Hordenine <-> S-adenosyl-L-methionine + N-methyltyraminium | intracellular | 2.1.1.- | ABC1300 or ABC3709 | -

Genes: ABC0331, ABC1452, MetaCyc_GHMP_364_MONOMER, MetaCyc_GHMP_1515_MONOMER, ABC0046, ABC3413, ABC3428, MetaCyc_GHMP_248_MONOMER, MetaCyc_GHMP_363_MONOMER, MetaCyc_GHMP_52_MONOMER, MetaCyc_GHMP_1026_MONOMER, ABC0890, ABC0742, ABC1043, ABC1901, ABC1300, ABC3709, MetaCyc_GHMP_53_MONOMER, MetaCyc_GHMP_502_MONOMER, MetaCyc_GHMP_1160_MONOMER, MetaCyc_GHMP_1325_MONOMER, MetaCyc_GHMP_1886_MONOMER, MetaCyc_GHMP_3096_MONOMER, MetaCyc_GHMP_3890_MONOMER